Thiamine metabolism in an organism or community that the file does not name
Subsystem of RECON4_modified (SysBioChalmers/EnzymeConstrained_humanModels), a genome-scale metabolic model of an organism or community that the file does not name. It holds 7 reactions and 6 genes.

- H2O + thiamin-PP => Pi + thiamin-P in the mitochondria. HMR_8744, no gene assigned.
- ATP + thiamin => AMP + thiamin-PP in the cytosol. HMR_4204 (EC 2.7.6.2), encoded by TPK1.
- ATP + thiamin-PP => ADP + thiamin-PPP in the cytosol. HMR_4206 (EC 2.7.6.2), encoded by TPK1.
- H2O + thiamin-PPP => Pi + thiamin-PP in the cytosol. HMR_4207 (EC 3.6.1.28), encoded by THTPA.
- H2O + thiamin-PP => Pi + thiamin-P in the cytosol. HMR_4208 (EC 3.6.1.15), encoded by NTPCR.
- H2O + thiamin-P => Pi + thiamin in the cytosol. HMR_8748, no gene assigned.
- pyruvate + thiamin-PP => 2-(alpha-hydroxyethyl)thiamine-diphosphate + CO2 in the cytosol. HMR_8746 (EC 1.2.4.1), encoded by PDHA1 or PDHA2 or PDHB.